AGORA2 Helicobacter pylori CPY1662: Flavonoid, isoflavonoid, and polyphenol metabolism
Organism: Helicobacter pylori CPY1662
12 reactions and 7 genes.
Reactions are grouped by the subsystem they have in other AGORA2 strains.

reaction | equation | compartment | EC | gene rule | PMID
hydroxycinnamoyl-CoA:anthocyanidin 3,5-diglucoside 5-O-glucoside-6-O-hydroxycinnamoyltransferase | Caffeoyl-CoA + Pelargonidin 3,5-di-beta-D-glucoside ⇌ CoA + H+ + Pelargonidin 3-glucoside 5-caffeoylglucoside | cytoplasm | - | HPCPY1662_RS03120 | -
hydroxycinnamoyl-CoA:anthocyanidin 3,5-diglucoside 5-O-glucoside-6-O-hydroxycinnamoyltransferase | Caffeoyl-CoA + Delphinidin 3,5-diglucoside ⇌ CoA + Delphinidin 3-glucoside 5-caffoyl-glucoside + H+ | cytoplasm | - | HPCPY1662_RS03120 | -
hydroxycinnamoyl-CoA:anthocyanidin 3,5-diglucoside 5-O-glucoside-6-O-hydroxycinnamoyltransferase | 4-coumaroyl-CoA(4-) + Pelargonidin 3,5-di-beta-D-glucoside ⇌ Pelargonidin 3-O-beta-D-glucoside 5-O-(6-coumaroyl-beta-D-glucoside) + CoA | cytoplasm | - | HPCPY1662_RS03120 | -
hydroxycinnamoyl-CoA:anthocyanidin 3,5-diglucoside 5-O-glucoside-6-O-hydroxycinnamoyltransferase | 4-coumaroyl-CoA(4-) + Delphinidin 3,5-diglucoside ⇌ Delphinidin 3-O-beta-D-glucoside 5-O-(6-coumaroyl-beta-D-glucoside) + CoA | cytoplasm | - | HPCPY1662_RS03120 | -
hydroxycinnamoyl-CoA:anthocyanidin 3,5-diglucoside 5-O-glucoside-6-O-hydroxycinnamoyltransferase | Caffeoyl-CoA + Cyanin ⇌ Cyanidin 3-glucoside 5-caffeoylglucoside + CoA + H+ | cytoplasm | - | HPCPY1662_RS03120 | -
hydroxycinnamoyl-CoA:anthocyanidin 3,5-diglucoside 5-O-glucoside-6-O-hydroxycinnamoyltransferase | 4-coumaroyl-CoA(4-) + Cyanin ⇌ Cyanidin 3-O-beta-D-glucoside 5-O-(6-coumaroyl-beta-D-glucoside) + CoA | cytoplasm | - | HPCPY1662_RS03120 | -
Malonyl-CoA:anthranilate N-malonyltransferase | anthranilate + Malonyl-CoA ⇌ CoA + N-Malonylanthranilate | cytoplasm | - | HPCPY1662_RS06870 | -
S-adenosyl-L-methionine:16-methoxy-2,3-dihydro-3-hydroxytabersonine N-methyltransferase | 16-Methoxy-2,3-dihydro-3-hydroxytabersonine + S-Adenosyl-L-methionine ⇌ S-Adenosyl-L-homocysteine + Deacetoxyvindoline + H+ | cytoplasm | - | HPCPY1662_RS04430 or WP_001919354.1 | -
S-Adenosyl-L-methionine:5,7,4-trihydroxyflavone 4-O-methyltransferase | S-Adenosyl-L-methionine + Apigenin ⇌ Acacetin + S-Adenosyl-L-homocysteine + H+ | cytoplasm | - | HPCPY1662_RS07390 | -
(R)-mandelate:NAD+ 2-oxidoreductase | NAD+ + (R)-Mandelate ⇌ Benzoylformate + H+ + NADH | cytoplasm | - | WP_001920031.1 or HPCPY1662_RS08165 | -
(R)-(+)-Citronellal:NAD+ Oxidoreductase | H2O + NAD+ + (R)-(+)-Citronellal ⇌ Citronellate + 2 H+ + NADH | cytoplasm | - | HPCPY1662_RS08165 or WP_001920031.1 | -
(S)-(-)-Citronellal:NAD+ Oxidoreductase | H2O + NAD+ + (S)-3,7-Dimethyloct-6-enal ⇌ Citronellate + 2 H+ + NADH | cytoplasm | - | WP_001920031.1 or HPCPY1662_RS08165 | -